iPSC_DA (opencobra/cobratoolbox): N-glycan degradation
Organism: Homo sapiens
5 reactions and 5 genes.

1. Alpha-Mannosidase, Lysosomal
   2 H2O + (Alpha-D-Mannosyl)2-Beta-D-Mannosyl-N-Acetylglucosamine => 2 D-Mannose + Beta-1,4-Mannose-N-Acetylglucosamine  (lysosome)
   Genes: MAN2B1

2. Beta-Mannosidase, Lysosomal
   H2O + Beta-1,4-Mannose-N-Acetylglucosamine => D-Mannose + N-Acetyl-D-Glucosamine  (lysosome)
   Genes: MANBA

3. Alpha-Fucosidase, Extracellular
   H2O + Pa6 => L-Fucose + De-Fuc Form Of Pa6  (extracellular space)
   Genes: FUCA2

4. Alpha-Fucosidase, Lysosomal
   H2O + Pa6 => L-Fucose + De-Fuc Form Of Pa6  (lysosome)
   Genes: FUCA1

5. Glycosylasparaginase, Lysosomal
   H2O + De-Fuc Form Of Pa6 => Protein Asparagine + De-Fuc Form Of Pa6 (Wo Peptide Linkage)  (lysosome)
   Genes: AGA

Genes: MAN2B1, MANBA, FUCA2, FUCA1, AGA